One subsystem of Automatically generated from KEGG database (eljungqvist/eciGEL), a genome-scale metabolic model of an organism or community that the file does not name: 9 reactions and 5 genes.

- ATP + D-Ribose 5-phosphate + 0.0385324 prot_AKU26792.1 -> AMP + H+ + 5-Phospho-alpha-D-ribose 1-diphosphate in the cytosol. ATP:D-ribose-5-phosphate diphosphotransferase (EC 2.7.6.1), encoded by IB49_10425. Included by getKEGGModelForOrganism (using HMMs)
- alpha-D-Ribose 1-phosphate + 0.716746 prot_AKU27202.1 -> D-Ribose 5-phosphate in the cytosol. D-Ribose 1,5-phosphomutase (EC 5.4.2.2, 5.4.2.7), encoded by IB49_13260. Included by getKEGGModelForOrganism (using HMMs)
- D-Ribose 5-phosphate + 0.626422 prot_AKU27202.1 -> alpha-D-Ribose 1-phosphate in the cytosol. D-Ribose 1,5-phosphomutase (reversible) (EC 5.4.2.2, 5.4.2.7), encoded by IB49_13260. Included by getKEGGModelForOrganism (using HMMs)
- alpha-D-Ribose 1-phosphate + 0.522759 prot_AKU25655.1 -> D-Ribose 5-phosphate in the cytosol. D-Ribose 1,5-phosphomutase (EC 5.4.2.2, 5.4.2.7), encoded by IB49_03370. Included by getKEGGModelForOrganism (using HMMs)
- D-Ribose 5-phosphate + 1.73209 prot_AKU25655.1 -> alpha-D-Ribose 1-phosphate in the cytosol. D-Ribose 1,5-phosphomutase (reversible) (EC 5.4.2.2, 5.4.2.7), encoded by IB49_03370. Included by getKEGGModelForOrganism (using HMMs)
- alpha-D-Ribose 1-phosphate + 1.77114 prot_AKU27061.1 -> D-Ribose 5-phosphate in the cytosol. D-Ribose 1,5-phosphomutase (EC 5.4.2.2, 5.4.2.7), encoded by IB49_12195. Included by getKEGGModelForOrganism (using HMMs)
- D-Ribose 5-phosphate + 0.962223 prot_AKU27061.1 -> alpha-D-Ribose 1-phosphate in the cytosol. D-Ribose 1,5-phosphomutase (reversible) (EC 5.4.2.2, 5.4.2.7), encoded by IB49_12195. Included by getKEGGModelForOrganism (using HMMs)
- alpha-D-Ribose 1-phosphate + 0.150209 prot_AKU26569.1 -> D-Ribose 5-phosphate in the cytosol. D-Ribose 1,5-phosphomutase (EC 5.4.2.2, 5.4.2.7), encoded by IB49_09085. Included by getKEGGModelForOrganism (using HMMs)
- D-Ribose 5-phosphate + 1.01534 prot_AKU26569.1 -> alpha-D-Ribose 1-phosphate in the cytosol. D-Ribose 1,5-phosphomutase (reversible) (EC 5.4.2.2, 5.4.2.7), encoded by IB49_09085. Included by getKEGGModelForOrganism (using HMMs)

Subsystem: Pentose phosphate pathway, Purine metabolism